Threonine and Lysine Metabolism in an organism or community that the file does not name
Subsystem of Methylacidiphylum fumariolicum Pic - GEMv1.0.2 (cristalzucsd/Methylacidiphilum_fumariolicum), a genome-scale metabolic model of an organism or community that the file does not name. It holds 7 reactions and 7 genes.
The model file names no subsystems; reactions are grouped by the subsystem or pathway that their identifiers have in BiGG, VMH, KEGG or MetaCyc, so a group may be only a fragment of its pathway.

reaction | equation | compartment | EC | gene rule | PMID
Aspartate kinase | ATP + L-aspartate <-> ADP + L-aspartyl-4-phosphate | cytosol | 2.7.2.4 | KZZ20_RS04385 | -
Aspartate-semialdehyde dehydrogenase | L-aspartate 4-semialdehyde + NADP+ + phosphate <-> L-aspartyl-4-phosphate + NADPH + H+ | cytosol | 1.2.1.11 | KZZ20_RS08360 | -
Homoserine dehydrogenase (NADPH) | L-aspartate 4-semialdehyde + NADPH + H+ -> L-homoserine + NADP+ | cytosol | 1.1.1.3 | KZZ20_RS09050 | -
Homoserine kinase | ATP + L-homoserine <-> ADP + O-phospho-L-homoserine + H+ | cytosol | 2.7.1.39 | thrB [KZZ20_RS05625] | -
Threonine synthase | O-phospho-L-homoserine + H2O <-> phosphate + L-threonine | cytosol | 4.2.3.1 | thrC [KZZ20_RS09045] or thrC [KZZ20_RS10400] | -
Diaminopimelate epimerase | L,L-diaminopimelate <-> meso-diaminopimelate | cytosol | 5.1.1.7 | dapF [KZZ20_RS03775] | -
Diaminopimelate decarboxylase | meso-diaminopimelate + H+ <-> CO2 + L-lysine | cytosol | 4.1.1.20 | lysA [KZZ20_RS08670] | -

Genes: KZZ20_RS04385, thrC, thrB, lysA, KZZ20_RS09050, KZZ20_RS08360, dapF